De Novo Triacylglycerol Biosynthesis TG(15:0/16:1(9Z)/20:3(8Z,11Z,14Z)) (SMP0032628, PW033528)

Organism: Homo sapiens
Category: Metabolic

Description
A triglyceride (TG, triacylglycerol, TAG, or triacylglyceride) is an ester derived from glycerol and three fatty acids. Triglycerides are the main constituents of body fat in humans and other animals, as well as vegetable fat. They are also present in the blood to enable the bidirectional transference of adipose fat and blood glucose from the liver, and are a major component of human skin oils. (Wikipedia) De novo biosynthesis of triglycerides is also known as the phosphatidic acid pathway, and it is mainly associated with the liver and adipose tissue. All membrane-localized enzymes are coloured dark green in the image. First, dihydroxyacetone phosphate (or glycerone phosphate) from glycolysis is used by the cytosolic enzyme glycerol-3-phosphate dehydrogenase [NAD(+)] to synthesize sn-glycerol 3-phosphate. Second, the mitochondrial outer membrane enzyme glycerol-3-phosphate acyltransferase esterifies an acyl-group to the sn-1 position of sn-glycerol 3-phosphate to form 1-acyl-sn-glycerol 3-phosphate (lysophosphatidic acid or LPA). The next three steps are localized to the endoplasmic reticulum membrane. The enzyme 1-acyl-sn-glycerol-3-phosphate acyltransferase converts LPA into phosphatidic acid (1,2-diacyl-sn-glycerol 3-phosphate) by esterifying an acyl-group to the sn-2 position of the glycerol backbone. Next, magnesium-dependent phosphatidate phosphatase catalyzes the conversion of phosphatidic acid into diacylglycerol. Last, the enzyme diacylglycerol O-acyltransferase synthesizes triacylglycerol from diacylglycerol and a fatty acyl-CoA.

Reactions and transport
1. NADH + Dihydroxyacetone phosphate + Hydrogen Ion => NAD + Glycerol 3-phosphate; catalysed by Glycerol-3-phosphate dehydrogenase [NAD(+)], cytoplasmic (GPD1)
2. Pentadecanoyl-CoA + Glycerol 3-phosphate => Coenzyme A + LPA(15:0/0:0); catalysed by Glycerol-3-phosphate acyltransferase 1, mitochondrial (GPAM)
3. LPA(15:0/0:0) + Palmitoleyl-CoA => Coenzyme A + PA(15:0/16:1(9Z)); catalysed by 1-acyl-sn-glycerol-3-phosphate acyltransferase alpha (AGPAT1)
4. Water + PA(15:0/16:1(9Z)) => DG(15:0/16:1(9Z)/0:0) + Phosphate; catalysed by Phosphatidate phosphatase LPIN1 (LPIN1)
5. DG(15:0/16:1(9Z)/0:0) + Dihomo-gamma-Linolenoyl-CoA => Coenzyme A + TG(15:0/16:1(9Z)/20:3(8Z,11Z,14Z)); catalysed by Diacylglycerol O-acyltransferase 1 (DGAT1)

Linked pathways
Glycolysis via Dihydroxyacetone phosphate

Proteins
Glycerol-3-phosphate acyltransferase 1, mitochondrial (GPAM, Q9HCL2); Glycerol-3-phosphate dehydrogenase [NAD(+)], cytoplasmic (GPD1, P21695); 1-acyl-sn-glycerol-3-phosphate acyltransferase alpha (AGPAT1, Q99943); Diacylglycerol O-acyltransferase 1 (DGAT1, O75907); Phosphatidate phosphatase LPIN1 (LPIN1, Q14693)

Metabolites
Coenzyme A; DG(15:0/16:1(9Z)/0:0); Dihomo-gamma-Linolenoyl-CoA; Dihydroxyacetone phosphate; Glycerol 3-phosphate; Hydrogen Ion; LPA(15:0/0:0); NAD; NADH; PA(15:0/16:1(9Z)); Palmitoleyl-CoA; Pentadecanoyl-CoA; Phosphate; TG(15:0/16:1(9Z)/20:3(8Z,11Z,14Z)); Water

References
PMID 18238778, PMID 21873652, PMID 16214399, PMID 8944226, PMID 24549054, PMID 7772607, PMID 14702039, PMID 17974005